Model Exported from COBRA Toolbox (emilpaulitz/PCM): MetaCyc:2-carboxy-1,4-naphthoquinol biosynthesis
Organism: an organism or community that the file does not name
7 reactions.

1. chorismate hydroxymutase (R01717), EC 5.4.4.2
   2 H+, proton + Chorismate <-> Isochorismate  (chloroplast)

2. 2-succinyl-5-enolpyruvyl-6-hydroxy-3-cyclohexene-1-carboxylate synthase (R08165), EC 2.2.1.9
   alpha-Ketoglutarate, 2-Oxoglutarate + 2 H+, proton + Isochorismate -> CO2, carbon dioxide + 2-Succinyl-5-enolpyruvyl-6-hydroxy-3-cyclohexene-1-carboxylate  (chloroplast)
   Note: Imported from aragem model, gpr from Uniprot

3. 2-succinyl-6-hydroxy-2,4-cyclohexadiene-1-carboxylate synthase (R08166), EC 4.2.99.20
   2-Succinyl-5-enolpyruvyl-6-hydroxy-3-cyclohexene-1-carboxylate -> Pyruvate + H+, proton + (1R,6R)-6-Hydroxy-2-succinylcyclohexa-2,4-diene-1-carboxylate  (chloroplast)
   Note: Imported from aragem model, gpr from Uniprot

4. O-succinylbenzoate:CoA ligase (AMP-forming) (R04030), EC 6.2.1.26
   Adenosine 5-triphosphate + CoA + 3 H+, proton + 2-Succinylbenzoate -> Diphosphate, Pyrophosphate + Adenosine 5-monophosphate + 2-Succinylbenzoyl-CoA  (chloroplast)
   Note: Imported from aragem model, gpr from Uniprot

5. 4-(2-carboxyphenyl)-4-oxobutanoyl-CoA dehydratase (cyclizing) (R07263), EC 4.1.3.36
   2-Succinylbenzoyl-CoA -> H2O, water + 1,4-Dihydroxy-2-naphthoyl-CoA  (chloroplast)
   Note: Evidence and GPR from Uniprot or BRENDA

6. 1,4-dihydroxy-2-naphthoyl-CoA hydrolase (R07262), EC 3.1.2.28
   H2O, water + 1,4-Dihydroxy-2-naphthoyl-CoA <-> CoA + 4 H+, proton + 1,4-Dihydroxy-2-naphthoate  (chloroplast)
   Genes: unknown gene

7. (1R,6R)-6-hydroxy-2-succinylcyclohexa-2,4-diene-1-carboxylate hydrolyase (2-succinylbenzoate-forming) (R04031), EC 4.2.1.113
   (1R,6R)-6-Hydroxy-2-succinylcyclohexa-2,4-diene-1-carboxylate -> H2O, water + 2-Succinylbenzoate  (chloroplast)
   Note: Imported from aragem model, gpr from Uniprot